EMBL GEMs Mycobacterium vanbaalenii PYR 1: Cell Envelope Biosynthesis
Organism: Mycobacterium vanbaalenii PYR 1
54 reactions and 51 genes.
The model file names no subsystems; reactions are grouped by the subsystem or pathway that their identifiers have in BiGG, VMH, KEGG or MetaCyc, so a group may be only a fragment of its pathway.

1. 3-oxoacyl-[acyl-carrier-protein] synthase (n-C18:0), EC 2.3.1.41
   H+ + Malonyl-[acyl-carrier protein] + Palmitoyl-ACP (n-C16:0ACP) -> 3-Oxooctadecanoyl-[acyl-carrier protein] + Acyl carrier protein + CO2  (cytosol)

2. 3-oxoacyl-[acyl-carrier-protein] reductase (n-C18:0), EC 1.1.1.100
   3-Oxooctadecanoyl-[acyl-carrier protein] + H+ + NADPH <-> (R)-3-Hydroxyoctadecanoyl-[acyl-carrier protein] + NADP+  (cytosol)
   Genes: WP_011781146.1 or WP_011781312.1 or WP_011781340.1 or WP_011781364.1 or WP_011781383.1 or WP_011782690.1 or WP_036369240.1

3. 3-hydroxyacyl-[acyl-carrier-protein] dehydratase (n-C18:0), EC 4.2.1.61
   (R)-3-Hydroxyoctadecanoyl-[acyl-carrier protein] -> H2O + Trans-octadec-2-enoyl-[acyl-carrier protein]  (cytosol)

4. Enoyl-[acyl-carrier-protein] reductase (NADH) (n-C18:0), EC 1.3.1.9
   H+ + NADH + Trans-octadec-2-enoyl-[acyl-carrier protein] -> NAD+ + Octadecanoyl-ACP (n-C18:0ACP)  (cytosol)
   Genes: WP_011781728.1

5. D-alanine-D-alanine ligase (reversible), EC 6.3.2.4
   2 D-Alanine + ATP <-> ADP + D-Alanyl-D-alanine + H+ + Phosphate  (cytosol)
   Genes: WP_011779372.1

6. UDP-N-acetylmuramoyl-L-alanyl-D-glutamyl-meso-2,6-diaminopimeloyl-D-alanyl-D-alanine synthetase, EC 6.3.2.10
   D-Alanyl-D-alanine + ATP + UDP-N-acetylmuramoyl-L-alanyl-D-gamma-glutamyl-meso-2,6-diaminopimelate -> ADP + H+ + Phosphate + UDP-N-acetylmuramoyl-L-alanyl-D-glutamyl-meso-2,6-diaminopimeloyl-D-alanyl-D-alanine  (cytosol)

7. Phospho-N-acetylmuramoyl-pentapeptide-transferase (meso-2,6-diaminopimelate), EC 2.7.8.13
   Undecaprenyl phosphate + UDP-N-acetylmuramoyl-L-alanyl-D-glutamyl-meso-2,6-diaminopimeloyl-D-alanyl-D-alanine -> Undecaprenyl-diphospho-N-acetylmuramoyl-L-alanyl-D-glutamyl-meso-2,6-diaminopimeloyl-D-alanyl-D-alanine + UMP  (cytosol)
   Genes: WP_011780725.1

8. UDP-N-acetylglucosamine-N-acetylmuramyl-(pentapeptide)pyrophosphoryl-undecaprenol N-acetylglucosamine transferase, EC 2.4.1.227
   UDP-N-acetyl-D-glucosamine + Undecaprenyl-diphospho-N-acetylmuramoyl-L-alanyl-D-glutamyl-meso-2,6-diaminopimeloyl-D-alanyl-D-alanine -> H+ + Undecaprenyl-diphospho-N-acetylmuramoyl-(N-acetylglucosamine)-L-ala-D-glu-meso-2,6-diaminopimeloyl-D-ala-D-ala + UDP  (cytosol)
   Genes: WP_041307940.1

9. PBP substrate translocator
   Undecaprenyl-diphospho-N-acetylmuramoyl-(N-acetylglucosamine)-L-ala-D-glu-meso-2,6-diaminopimeloyl-D-ala-D-ala [cytosol] <-> Undecaprenyl-diphospho-N-acetylmuramoyl-(N-acetylglucosamine)-L-ala-D-glu-meso-2,6-diaminopimeloyl-D-ala-D-ala [extracellular space]
   Genes: WP_011780344.1

10. Ethanolamine ammonia-lyase, EC 4.3.1.7
   Ethanolamine -> Acetaldehyde + Ammonium  (cytosol)
   Genes: WP_011780404.1 and WP_011780405.1

11. Fatty-acid-CoA ligase (decanoate transport via vectoral Co-A coupling)
   ATP [cytosol] + CoA [cytosol] + Decanoate (n-C10:0) [periplasm] + H+ [periplasm] -> AMP [cytosol] + Decanoyl-CoA (n-C10:0CoA) [cytosol] + H+ [cytosol] + Diphosphate [cytosol]
   Genes: WP_011778216.1 or WP_011778818.1 or WP_011781288.1 or WP_011781674.1 or WP_011782110.1 or WP_011782205.1 or WP_011782313.1 or WP_041306517.1

12. Fatty-acid-CoA thioesterase (decanoate), EC 3.1.2.2
   Decanoyl-CoA (n-C10:0CoA) + H2O -> CoA + Decanoate (n-C10:0) + H+  (cytosol)
   Genes: WP_011778281.1 or WP_011779477.1

13. Fatty-acid-CoA ligase (dodecanoate transport via vectoral Co-A coupling)
   ATP [cytosol] + CoA [cytosol] + Dodecanoate (n-C12:0) [periplasm] + H+ [periplasm] -> AMP [cytosol] + Dodecanoyl-CoA (n-C12:0CoA) [cytosol] + H+ [cytosol] + Diphosphate [cytosol]
   Genes: WP_011778216.1 or WP_011778818.1 or WP_011781288.1 or WP_011781674.1 or WP_011782110.1 or WP_011782205.1 or WP_011782313.1 or WP_041306517.1

14. Fatty-acid-CoA ligase (tetradecanoate transport via vectoral Co-A coupling)
   ATP [cytosol] + CoA [cytosol] + H+ [periplasm] + Tetradecanoate (n-C14:0) [periplasm] -> AMP [cytosol] + H+ [cytosol] + Diphosphate [cytosol] + Tetradecanoyl-CoA (n-C14:0CoA) [cytosol]
   Genes: WP_011778216.1 or WP_011778818.1 or WP_011781288.1 or WP_011781674.1 or WP_011782110.1 or WP_011782205.1 or WP_011782313.1 or WP_041306517.1

15. Fatty-acid-CoA thioesterase (tetradecanoate), EC 3.1.2.2
   H2O + Tetradecanoyl-CoA (n-C14:0CoA) -> CoA + H+ + Tetradecanoate (n-C14:0)  (cytosol)
   Genes: WP_011778281.1 or WP_011779477.1 or WP_011780040.1

16. Fatty-acid-CoA ligase (tetradecenoate transport via vectoral Co-A coupling)
   ATP [cytosol] + CoA [cytosol] + H+ [periplasm] + Tetradecenoate (n-C14:1) [periplasm] -> AMP [cytosol] + H+ [cytosol] + Diphosphate [cytosol] + Tetradecenoyl-CoA (n-C14:1CoA) [cytosol]
   Genes: WP_011778216.1 or WP_011778818.1 or WP_011781288.1 or WP_011782110.1 or WP_011782205.1 or WP_011782313.1 or WP_041306517.1

17. Fatty-acid-CoA thioesterase (tetradecenoate)
   H2O + Tetradecenoyl-CoA (n-C14:1CoA) -> CoA + H+ + Tetradecenoate (n-C14:1)  (cytosol)
   Genes: WP_011778281.1 or WP_011779477.1

18. Fatty-acid-CoA ligase (hexadecanoate transport via vectoral Co-A coupling)
   ATP [cytosol] + CoA [cytosol] + H+ [periplasm] + Hexadecanoate (n-C16:0) [periplasm] -> AMP [cytosol] + H+ [cytosol] + Palmitoyl-CoA (n-C16:0CoA) [cytosol] + Diphosphate [cytosol]
   Genes: WP_011778216.1 or WP_011778818.1 or WP_011781288.1 or WP_011781674.1 or WP_011782110.1 or WP_011782205.1 or WP_011782313.1 or WP_041306517.1

19. Fatty-acid-CoA thioesterase (hexadecanoate), EC 3.1.2.22
   H2O + Palmitoyl-CoA (n-C16:0CoA) -> CoA + H+ + Hexadecanoate (n-C16:0)  (cytosol)
   Genes: WP_011778281.1 or WP_011779477.1 or WP_011780040.1

20. Fatty-acid-CoA ligase (hexadecenoate transport via vectoral Co-A coupling)
   ATP [cytosol] + CoA [cytosol] + H+ [periplasm] + Hexadecenoate (n-C16:1) [periplasm] -> AMP [cytosol] + H+ [cytosol] + Hexadecenoyl-CoA (n-C16:1CoA) [cytosol] + Diphosphate [cytosol]
   Genes: WP_011778216.1 or WP_011778818.1 or WP_011781288.1 or WP_011782110.1 or WP_011782205.1 or WP_011782313.1 or WP_041306517.1

21. Fatty-acid-CoA thioesterase (hexadecenoate)
   H2O + Hexadecenoyl-CoA (n-C16:1CoA) -> CoA + H+ + Hexadecenoate (n-C16:1)  (cytosol)
   Genes: WP_011778281.1 or WP_011779477.1

22. Fatty-acid-CoA ligase (octadecanoate transport via vectoral Co-A coupling)
   ATP [cytosol] + CoA [cytosol] + H+ [periplasm] + Octadecanoate (n-C18:0) [periplasm] -> AMP [cytosol] + H+ [cytosol] + Diphosphate [cytosol] + Stearoyl-CoA (n-C18:0CoA) [cytosol]
   Genes: WP_011778216.1 or WP_011778818.1 or WP_011781288.1 or WP_011782110.1 or WP_011782205.1 or WP_011782313.1 or WP_041306517.1

23. Fatty-acid-CoA thioesterase (octadecanoate), EC 3.1.2.2
   H2O + Stearoyl-CoA (n-C18:0CoA) -> CoA + H+ + Octadecanoate (n-C18:0)  (cytosol)
   Genes: WP_011778281.1 or WP_011779477.1 or WP_011780040.1

24. Fatty-acid-CoA ligase (octadecenoate transport via vectoral Co-A coupling)
   ATP [cytosol] + CoA [cytosol] + H+ [periplasm] + Octadecenoate (n-C18:1) [periplasm] -> AMP [cytosol] + H+ [cytosol] + Octadecenoyl-CoA (n-C18:1CoA) [cytosol] + Diphosphate [cytosol]
   Genes: WP_011778216.1 or WP_011778818.1 or WP_011781288.1 or WP_011782110.1 or WP_011782205.1 or WP_011782313.1 or WP_041306517.1

25. Fatty-acid-CoA thioesterase (octadecenoate)
   H2O + Octadecenoyl-CoA (n-C18:1CoA) -> CoA + H+ + Octadecenoate (n-C18:1)  (cytosol)
   Genes: WP_011778281.1 or WP_011779477.1

26. Fatty-acid-CoA ligase (hexanoate transport via vectoral Co-A coupling)
   ATP [cytosol] + CoA [cytosol] + H+ [periplasm] + Hexanoate (n-C6:0) [periplasm] -> AMP [cytosol] + H+ [cytosol] + Hexanoyl-CoA (n-C6:0CoA) [cytosol] + Diphosphate [cytosol]
   Genes: WP_011778216.1 or WP_011778818.1 or WP_011781288.1 or WP_011781674.1 or WP_011782110.1 or WP_011782205.1 or WP_011782313.1 or WP_041306517.1

27. Fatty-acid-CoA thioesterase (hexanoate)
   H2O + Hexanoyl-CoA (n-C6:0CoA) -> CoA + H+ + Hexanoate (n-C6:0)  (cytosol)
   Genes: WP_011778281.1 or WP_011779477.1

28. Fatty-acid-CoA ligase (octanoate transport via vectoral Co-A coupling)
   ATP [cytosol] + CoA [cytosol] + H+ [periplasm] + Octanoate (n-C8:0) [periplasm] -> AMP [cytosol] + H+ [cytosol] + Octanoyl-CoA (n-C8:0CoA) [cytosol] + Diphosphate [cytosol]
   Genes: WP_011778216.1 or WP_011778818.1 or WP_011781288.1 or WP_011781674.1 or WP_011782110.1 or WP_011782205.1 or WP_011782313.1 or WP_041306517.1

29. Fatty-acid-CoA thioesterase (octanoate)
   H2O + Octanoyl-CoA (n-C8:0CoA) -> CoA + H+ + Octanoate (n-C8:0)  (cytosol)
   Genes: WP_011778281.1 or WP_011779477.1

30. Glucosamine-1-phosphate N-acetyltransferase, EC 2.3.1.157
   Acetyl-CoA + D-Glucosamine 1-phosphate -> N-Acetyl-D-glucosamine 1-phosphate + CoA + H+  (cytosol)
   Genes: WP_011781929.1

31. UDP-N-acetylglucosamine diphosphorylase, EC 2.7.7.23
   N-Acetyl-D-glucosamine 1-phosphate + H+ + UTP -> Diphosphate + UDP-N-acetyl-D-glucosamine  (cytosol)
   Genes: WP_011781929.1

32. UDP-N-acetylglucosamine 1-carboxyvinyltransferase, EC 2.5.1.7
   Phosphoenolpyruvate + UDP-N-acetyl-D-glucosamine -> Phosphate + UDP-N-acetyl-3-O-(1-carboxyvinyl)-D-glucosamine  (cytosol)
   Genes: WP_011781479.1

33. UDP-N-acetylenolpyruvoylglucosamine reductase, EC 1.3.1.98
   H+ + NADPH + UDP-N-acetyl-3-O-(1-carboxyvinyl)-D-glucosamine -> NADP+ + UDP-N-acetylmuramate  (cytosol)
   Genes: WP_041305561.1

34. UDP-N-acetylmuramoyl-L-alanine synthetase, EC 6.3.2.8
   L-Alanine + ATP + UDP-N-acetylmuramate -> ADP + H+ + Phosphate + UDP-N-acetylmuramoyl-L-alanine  (cytosol)
   Genes: WP_011780721.1

35. UDP-N-acetylmuramoyl-L-alanyl-D-glutamate synthetase, EC 6.3.2.9
   ATP + D-Glutamate + UDP-N-acetylmuramoyl-L-alanine -> ADP + H+ + Phosphate + UDP-N-acetylmuramoyl-L-alanyl-D-glutamate  (cytosol)
   Genes: WP_011780724.1

36. UDP-N-acetylmuramoyl-L-alanyl-D-glutamyl-meso-2,6-diaminopimelate synthetase, EC 6.3.2.13
   Meso-2,6-Diaminoheptanedioate + ATP + UDP-N-acetylmuramoyl-L-alanyl-D-glutamate -> ADP + H+ + Phosphate + UDP-N-acetylmuramoyl-L-alanyl-D-gamma-glutamyl-meso-2,6-diaminopimelate  (cytosol)
   Genes: WP_036375094.1 or WP_041306675.1

37. Alpha-D-glucose cytidylyltransferase, EC 2.7.7.33
   CTP + D-Glucose 1-phosphate + H+ <-> Diphosphate + CDP-glucose  (cytosol)
   Genes: WP_011777539.1

38. CDP glucose 4 6 dehydratase, EC 4.2.1.45
   CDP-glucose -> H2O + CDP-4-dehydro-6-deoxy-D-glucose  (cytosol)

39. CDP 4 dehydro 6 deoxyglucose reductase
   H+ + NADH + CDP-4-dehydro-6-deoxy-D-glucose -> H2O + NAD+ + CDP-4-dehydro-3-6-dideoxy-D-glucose  (cytosol)

40. CDP abequose synthase
   H+ + NADH + CDP-4-dehydro-3-6-dideoxy-D-glucose -> NAD+ + CDP-abequose  (cytosol)

41. Glucose-1-phosphate thymidylyltransferase, EC 2.7.7.24
   DTTP + D-Glucose 1-phosphate + H+ -> DTDPglucose + Diphosphate  (cytosol)
   Genes: WP_011777539.1 or WP_011777879.1

42. DTDPglucose 4,6-dehydratase, EC 4.2.1.46
   DTDPglucose -> DTDP-4-dehydro-6-deoxy-D-glucose + H2O  (cytosol)
   Genes: WP_011778628.1 or WP_011781382.1 or WP_011782735.1 or WP_011782822.1

43. DTDP-4-dehydrorhamnose 3,5-epimerase, EC 5.1.3.13
   DTDP-4-dehydro-6-deoxy-D-glucose -> DTDP-4-dehydro-6-deoxy-L-mannose  (cytosol)
   Genes: WP_011777537.1 or WP_011778627.1

44. DTDP-4-dehydrorhamnose reductase, EC 1.1.1.133
   DTDP-4-dehydro-6-deoxy-L-mannose + H+ + NADPH -> DTDP-L-rhamnose + NADP+  (cytosol)
   Genes: WP_011778970.1

45. UTP-glucose-1-phosphate uridylyltransferase (irreversible), EC 2.7.7.9
   D-Glucose 1-phosphate + H+ + UTP -> Diphosphate + UDPglucose  (cytosol)
   Genes: WP_011781980.1

46. UDPglucose 6-dehydrogenase, EC 1.1.1.22
   H2O + 2 NAD+ + UDPglucose -> 3 H+ + 2 NADH + UDP-D-glucuronate  (cytosol)
   Genes: WP_011777874.1 or WP_011778945.1 or WP_086008409.1

47. Glutamine-fructose-6-phosphate transaminase, EC 2.6.1.16
   D-Fructose 6-phosphate + L-Glutamine -> D-Glucosamine 6-phosphate + L-Glutamate  (cytosol)
   Genes: WP_011778738.1

48. Phosphoglucosamine mutase, EC 5.4.2.10
   D-Glucosamine 1-phosphate <-> D-Glucosamine 6-phosphate  (cytosol)

49. Glutamate racemase, EC 5.1.1.3
   D-Glutamate <-> L-Glutamate  (cytosol)
   Genes: WP_086008526.1

50. Myo-inositol 1-phosphatase, EC 3.1.3.25
   H2O + 1D-myo-Inositol 1-phosphate -> Myo-Inositol + Phosphate  (cytosol)
   Genes: WP_011779688.1 or WP_011780024.1

51. O-antigen Acetyl-Transferase
   Acetyl-CoA + Undecaprenyl diphosphate galactose-rhamnose-mannose-abequose -> CoA + Undecaprenyl diphosphate galactose-rhamnose-mannose-abequose-acetyl  (cytosol)

52. Undecaprenyl-diphosphatase
   H2O + Undecaprenyl diphosphate -> H+ + Phosphate + Undecaprenyl phosphate  (cytosol)
   Genes: WP_011780682.1

53. GDP-mannose phyrophosphatase, EC 3.6.1.21
   GDP-D-mannose + H2O -> GMP + 2 H+ + D-Mannose 1-phosphate  (cytosol)

54. Mannose-1-phosphate guanylyltransferase (GDP), EC 2.7.7.22
   GDP + H+ + D-Mannose 1-phosphate -> GDP-D-mannose + Phosphate  (cytosol)
   Genes: WP_011778972.1